One subsystem of AGORA2 Shigella flexneri VA 6, a genome-scale metabolic model of Shigella flexneri VA 6, version 2.01: 1046 reactions (part 2 of 5).

- N-(4-Hydroxyphenyl)Propanamide (AM5) [cytosol] => N-(4-Hydroxyphenyl)Propanamide (AM5) [periplasm]. beta-glucuronidase reaction product export N-(4-Hydroxyphenyl)Propanamide (AM5), periplasmatic, no gene assigned.
- N-(4-Hydroxyphenyl)Propanamide (AM5) [extracellular space] <=> N-(4-Hydroxyphenyl)Propanamide (AM5) [periplasm]. N-(4-Hydroxyphenyl)Propanamide (AM5) diffusion extracellular to periplasm, no gene assigned.
- Desmethylnoralfentanil Glucuronide (AM6 Glucuronide) [extracellular space] <=> Desmethylnoralfentanil Glucuronide (AM6 Glucuronide) [periplasm]. Desmethylnoralfentanil Glucuronide (AM6 Glucuronide) diffusion extracellular to periplasm, no gene assigned.
- Desmethylnoralfentanil Glucuronide (AM6 Glucuronide) [periplasm] + H+ [periplasm] => Desmethylnoralfentanil Glucuronide (AM6 Glucuronide) [cytosol] + H+ [cytosol]. Glucuronate transport in via proton symport Desmethylnoralfentanil Glucuronide (AM6 Glucuronide), periplasmatic, no gene assigned.
- Desmethylnoralfentanil (AM6) [cytosol] => Desmethylnoralfentanil (AM6) [periplasm]. beta-glucuronidase reaction product export Desmethylnoralfentanil (AM6), periplasmatic, no gene assigned.
- Desmethylnoralfentanil (AM6) [extracellular space] <=> Desmethylnoralfentanil (AM6) [periplasm]. Desmethylnoralfentanil (AM6) diffusion extracellular to periplasm, no gene assigned.
- Carboxylamiodarone Glucuronide (M19) [extracellular space] <=> Carboxylamiodarone Glucuronide (M19) [periplasm]. Carboxylamiodarone Glucuronide (M19) diffusion extracellular to periplasm, no gene assigned.
- Carboxylamiodarone Glucuronide (M19) [periplasm] + H+ [periplasm] => Carboxylamiodarone Glucuronide (M19) [cytosol] + H+ [cytosol]. Glucuronate transport in via proton symport Carboxylamiodarone Glucuronide (M19), periplasmatic, no gene assigned.
- Carboxylamiodarone (M12) [cytosol] => Carboxylamiodarone (M12) [periplasm]. beta-glucuronidase reaction product export Carboxylamiodarone (M12), periplasmatic, no gene assigned.
- Carboxylamiodarone (M12) [extracellular space] <=> Carboxylamiodarone (M12) [periplasm]. Carboxylamiodarone (M12) diffusion extracellular to periplasm, no gene assigned.
- Amiodarone Glucuronide (M16) [extracellular space] <=> Amiodarone Glucuronide (M16) [periplasm]. Amiodarone Glucuronide (M16) diffusion extracellular to periplasm, no gene assigned.
- Amiodarone Glucuronide (M16) [periplasm] + H+ [periplasm] => Amiodarone Glucuronide (M16) [cytosol] + H+ [cytosol]. Glucuronate transport in via proton symport Amiodarone Glucuronide (M16), periplasmatic, no gene assigned.
- Amiodarone [cytosol] => Amiodarone [periplasm]. beta-glucuronidase reaction product export Amiodarone, periplasmatic, no gene assigned.
- Amiodarone [extracellular space] <=> Amiodarone [periplasm]. Amiodarone diffusion extracellular to periplasm, no gene assigned.
- Amantadine M6 Glucuronide [extracellular space] <=> Amantadine M6 Glucuronide [periplasm]. Amantadine M6 Glucuronide diffusion extracellular to periplasm, no gene assigned.
- Amantadine M6 Glucuronide [periplasm] + H+ [periplasm] => Amantadine M6 Glucuronide [cytosol] + H+ [cytosol]. Glucuronate transport in via proton symport Amantadine M6 Glucuronide, periplasmatic, no gene assigned.
- Oxidation Product Of M3 M6 [cytosol] => Oxidation Product Of M3 M6 [periplasm]. beta-glucuronidase reaction product export Oxidation Product Of M3 M6, periplasmatic, no gene assigned.
- Oxidation Product Of M3 M6 [extracellular space] <=> Oxidation Product Of M3 M6 [periplasm]. Oxidation Product Of M3 M6 diffusion extracellular to periplasm, no gene assigned.
- 4-Aminobenzoylglycine Glucuronide [extracellular space] <=> 4-Aminobenzoylglycine Glucuronide [periplasm]. 4-Aminobenzoylglycine Glucuronide diffusion extracellular to periplasm, no gene assigned.
- 4-Aminobenzoylglycine Glucuronide [periplasm] + H+ [periplasm] => 4-Aminobenzoylglycine Glucuronide [cytosol] + H+ [cytosol]. Glucuronate transport in via proton symport 4-Aminobenzoylglycine Glucuronide, periplasmatic, no gene assigned.
- 4-Aminobenzoylglycine [cytosol] => 4-Aminobenzoylglycine [periplasm]. beta-glucuronidase reaction product export 4-Aminobenzoylglycine, periplasmatic, no gene assigned.
- 4-Aminobenzoylglycine [extracellular space] <=> 4-Aminobenzoylglycine [periplasm]. 4-Aminobenzoylglycine diffusion extracellular to periplasm, no gene assigned.
- 7-Amino Nitrozepam [extracellular space] <=> 7-Amino Nitrozepam [periplasm]. 7-Amino Nitrozepam diffusion extracellular to periplasm, no gene assigned.
- L-arabinose [extracellular space] <=> L-arabinose [periplasm]. L-arabinose diffusion extracellular to periplasm, no gene assigned.
- L-arabinose [periplasm] + ATP [cytosol] + H2O [cytosol] => ADP [cytosol] + L-arabinose [cytosol] + H+ [cytosol] + phosphate [cytosol]. L-arabinose transport via ABC system, periplasmatic (EC 3.6.3.17), no gene assigned.
- Arbutin [extracellular space] <=> Arbutin [periplasm]. Arbutin diffusion extracellular to periplasm, no gene assigned.
- Arbutin [periplasm] + Phosphoenolpyruvate [cytosol] => Arbutin 6-phosphate [cytosol] + Pyruvate [cytosol]. arbutin transport via PEP:Pyr PTS, periplasmatic, no gene assigned.
- L-arginine [extracellular space] <=> L-arginine [periplasm]. L-arginine diffusion extracellular to periplasm, no gene assigned.
- L-arginine [periplasm] + Ornithine [cytosol] <=> L-arginine [cytosol] + Ornithine [periplasm]. Y+Lat2 Utilized Transport, periplasmatic, no gene assigned.
- ATP [cytosol] + H2O [cytosol] + Ornithine [periplasm] => ADP [cytosol] + H+ [cytosol] + Ornithine [cytosol] + phosphate [cytosol]. ornithine transport via ABC system, periplasmatic (EC 3.6.3.21), no gene assigned.
- Ornithine [cytosol] + Putrescine [periplasm] <=> Ornithine [periplasm] + Putrescine [cytosol]. putrescine/ornithine antiporter, periplasmatic, no gene assigned.
- Ornithine [extracellular space] <=> Ornithine [periplasm]. Ornithine diffusion extracellular to periplasm, no gene assigned.
- arsenite [extracellular space] <=> arsenite [periplasm]. arsenite diffusion extracellular to periplasm, no gene assigned.
- arsenite [periplasm] <=> arsenite [cytosol]. arsenite transport via diffusion, periplasmatic, no gene assigned.
- arsenate [extracellular space] <=> arsenate [periplasm]. arsenate diffusion extracellular to periplasm, no gene assigned.
- arsenate [periplasm] <=> arsenate [cytosol]. Arsenate transport via permease, periplasmatic, no gene assigned.
- L-aspartate [extracellular space] <=> L-aspartate [periplasm]. L-aspartate diffusion extracellular to periplasm, no gene assigned.
- L-aspartate [periplasm] + ATP [cytosol] + H2O [cytosol] => ADP [cytosol] + L-aspartate [cytosol] + H+ [cytosol] + phosphate [cytosol]. L-aspartate transport via ABC system, periplasmatic (EC 3.6.3.21), no gene assigned.
- L-aspartate [periplasm] + 2 H+ [periplasm] => L-aspartate [cytosol] + 2 H+ [cytosol]. Aspartate transport via proton symport (2 H) irreversible, periplasmatic, no gene assigned.
- L-aspartate [periplasm] + 3 H+ [periplasm] => L-aspartate [cytosol] + 3 H+ [cytosol]. L-asparate transport via proton symport (3 H), periplasmatic, no gene assigned.
- L-aspartate [periplasm] + H+ [periplasm] => L-aspartate [cytosol] + H+ [cytosol]. L-aspartate transport in via proton symport, periplasmatic, no gene assigned.
- atorvastatin-acid [cytosol] => atorvastatin-acid [periplasm]. beta-glucuronidase reaction product export atorvastatin-acid, periplasmatic, no gene assigned.
- atorvastatin-acid [extracellular space] <=> atorvastatin-acid [periplasm]. atorvastatin-acid diffusion extracellular to periplasm, no gene assigned.
- atorvastatin-acyl-glucuronide / G2 [extracellular space] <=> atorvastatin-acyl-glucuronide / G2 [periplasm]. atorvastatin-acyl-glucuronide / G2 diffusion extracellular to periplasm, no gene assigned.
- atorvastatin-acyl-glucuronide / G2 [periplasm] + H+ [periplasm] => atorvastatin-acyl-glucuronide / G2 [cytosol] + H+ [cytosol]. Glucuronate transport in via proton symport atorvastatin-acyl-glucuronide / G2, periplasmatic, no gene assigned.
- atorvastatin-ether-glucuronide -G1 [extracellular space] <=> atorvastatin-ether-glucuronide -G1 [periplasm]. atorvastatin-ether-glucuronide -G1 diffusion extracellular to periplasm, no gene assigned.
- atorvastatin-ether-glucuronide -G1 [periplasm] + H+ [periplasm] => atorvastatin-ether-glucuronide -G1 [cytosol] + H+ [cytosol]. Glucuronate transport in via proton symport atorvastatin-ether-glucuronide -G1, periplasmatic, no gene assigned.
- atorvastatin-lactone-ether-glucuronide / G3 [extracellular space] <=> atorvastatin-lactone-ether-glucuronide / G3 [periplasm]. atorvastatin-lactone-ether-glucuronide / G3 diffusion extracellular to periplasm, no gene assigned.
- atorvastatin-lactone-ether-glucuronide / G3 [periplasm] + H+ [periplasm] => atorvastatin-lactone-ether-glucuronide / G3 [cytosol] + H+ [cytosol]. Glucuronate transport in via proton symport atorvastatin-lactone-ether-glucuronide / G3, periplasmatic, no gene assigned.
- atorvastatin-lactone [cytosol] => atorvastatin-lactone [periplasm]. beta-glucuronidase reaction product export atorvastatin-lactone, periplasmatic, no gene assigned.
- atorvastatin-lactone [extracellular space] <=> atorvastatin-lactone [periplasm]. atorvastatin-lactone diffusion extracellular to periplasm, no gene assigned.
- Bis-(P-Hydroxy-Phenyl)-Pyridyl-2-Methane Glucuronide [extracellular space] <=> Bis-(P-Hydroxy-Phenyl)-Pyridyl-2-Methane Glucuronide [periplasm]. Bis-(P-Hydroxy-Phenyl)-Pyridyl-2-Methane Glucuronide diffusion extracellular to periplasm, no gene assigned.
- Bis-(P-Hydroxy-Phenyl)-Pyridyl-2-Methane Glucuronide [periplasm] + H+ [periplasm] => Bis-(P-Hydroxy-Phenyl)-Pyridyl-2-Methane Glucuronide [cytosol] + H+ [cytosol]. Glucuronate transport in via proton symport Bis-(P-Hydroxy-Phenyl)-Pyridyl-2-Methane Glucuronide, periplasmatic, no gene assigned.
- (Bis-(P-Hydroxyphenyl)-Pyridyl-2-Methane [cytosol] => (Bis-(P-Hydroxyphenyl)-Pyridyl-2-Methane [periplasm]. beta-glucuronidase reaction product export (Bis-(P-Hydroxyphenyl)-Pyridyl-2-Methane, periplasmatic, no gene assigned.
- (Bis-(P-Hydroxyphenyl)-Pyridyl-2-Methane [extracellular space] <=> (Bis-(P-Hydroxyphenyl)-Pyridyl-2-Methane [periplasm]. (Bis-(P-Hydroxyphenyl)-Pyridyl-2-Methane diffusion extracellular to periplasm, no gene assigned.
- BILR 355 [cytosol] => BILR 355 [periplasm]. beta-glucuronidase reaction product export BILR 355, periplasmatic, no gene assigned.
- BILR 355 [extracellular space] <=> BILR 355 [periplasm]. BILR 355 diffusion extracellular to periplasm, no gene assigned.
- BILR M10 [extracellular space] <=> BILR M10 [periplasm]. BILR M10 diffusion extracellular to periplasm, no gene assigned.
- BILR M10 [periplasm] + H+ [periplasm] => BILR M10 [cytosol] + H+ [cytosol]. Glucuronate transport in via proton symport BILR M10, periplasmatic, no gene assigned.
- BILR M12 [extracellular space] <=> BILR M12 [periplasm]. BILR M12 diffusion extracellular to periplasm, no gene assigned.
- BILR M12 [periplasm] + H+ [periplasm] => BILR M12 [cytosol] + H+ [cytosol]. Glucuronate transport in via proton symport BILR M12, periplasmatic, no gene assigned.
- BILR M14 [cytosol] => BILR M14 [periplasm]. beta-glucuronidase reaction product export BILR M14, periplasmatic, no gene assigned.
- BILR M14 [extracellular space] <=> BILR M14 [periplasm]. BILR M14 diffusion extracellular to periplasm, no gene assigned.
- BILR M15 [extracellular space] <=> BILR M15 [periplasm]. BILR M15 diffusion extracellular to periplasm, no gene assigned.
- BILR M15 [periplasm] + H+ [periplasm] => BILR M15 [cytosol] + H+ [cytosol]. Glucuronate transport in via proton symport BILR M15, periplasmatic, no gene assigned.
- BILR M16 [extracellular space] <=> BILR M16 [periplasm]. BILR M16 diffusion extracellular to periplasm, no gene assigned.
- BILR M16 [periplasm] + H+ [periplasm] => BILR M16 [cytosol] + H+ [cytosol]. Glucuronate transport in via proton symport BILR M16, periplasmatic, no gene assigned.
- BILR M7 [cytosol] => BILR M7 [periplasm]. beta-glucuronidase reaction product export BILR M7, periplasmatic, no gene assigned.
- BILR M7 [extracellular space] <=> BILR M7 [periplasm]. BILR M7 diffusion extracellular to periplasm, no gene assigned.
- Bosentan Glucuronide [extracellular space] <=> Bosentan Glucuronide [periplasm]. Bosentan Glucuronide diffusion extracellular to periplasm, no gene assigned.
- Bosentan Glucuronide [periplasm] + H+ [periplasm] => Bosentan Glucuronide [cytosol] + H+ [cytosol]. Glucuronate transport in via proton symport Bosentan Glucuronide, periplasmatic, no gene assigned.
- Bosentan [cytosol] => Bosentan [periplasm]. beta-glucuronidase reaction product export Bosentan, periplasmatic, no gene assigned.
- Bosentan [extracellular space] <=> Bosentan [periplasm]. Bosentan diffusion extracellular to periplasm, no gene assigned.
- Biotin [extracellular space] <=> Biotin [periplasm]. Biotin diffusion extracellular to periplasm, no gene assigned.
- Biotin [periplasm] <=> Biotin [cytosol]. Biotin uptake via permease (reversible), periplasmatic, no gene assigned.
- butanesulfonate [extracellular space] <=> butanesulfonate [periplasm]. butanesulfonate diffusion extracellular to periplasm, no gene assigned.
- ATP [cytosol] + butanesulfonate [periplasm] + H2O [cytosol] => ADP [cytosol] + butanesulfonate [cytosol] + H+ [cytosol] + phosphate [cytosol]. butanesulfonate transport via ABC system, periplasmatic, no gene assigned.
- Benzamide [periplasm] + H+ [periplasm] <=> Benzamide [cytosol] + H+ [cytosol]. Benzamide transport via proton symport, periplasm, no gene assigned.
- Benzoic Acid Glucuronide [extracellular space] <=> Benzoic Acid Glucuronide [periplasm]. Benzoic Acid Glucuronide diffusion extracellular to periplasm, no gene assigned.
- Benzoic Acid Glucuronide [periplasm] + H+ [periplasm] => Benzoic Acid Glucuronide [cytosol] + H+ [cytosol]. Glucuronate transport in via proton symport Benzoic Acid Glucuronide, periplasmatic, no gene assigned.
- benzoate [cytosol] => benzoate [periplasm]. beta-glucuronidase reaction product export Benzoate, periplasmatic, no gene assigned.
- benzoate [extracellular space] <=> benzoate [periplasm]. benzoate diffusion extracellular to periplasm, no gene assigned.
- calcium(2+) [extracellular space] <=> calcium(2+) [periplasm]. calcium(2+) diffusion extracellular to periplasm (EC 3.6.3.8), no gene assigned.
- calcium(2+) [periplasm] + H+ [cytosol] => calcium(2+) [cytosol] + H+ [periplasm]. Calcium transport via proton antiport, irreversible, periplasmatic, no gene assigned.
- S-carboxy ibuprofen glucuronide [extracellular space] <=> S-carboxy ibuprofen glucuronide [periplasm]. S-carboxy ibuprofen glucuronide diffusion extracellular to periplasm, no gene assigned.
- S-carboxy ibuprofen glucuronide [periplasm] + H+ [periplasm] => S-carboxy ibuprofen glucuronide [cytosol] + H+ [cytosol]. Glucuronate transport in via proton symport (in),S-carboxy ibuprofen glucuronide, periplasmatic, no gene assigned.
- S-carboxy ibuprofen [cytosol] => S-carboxy ibuprofen [periplasm]. beta-glucuronidase reaction product export,S-carboxy ibuprofen, periplasmatic, no gene assigned.
- S-carboxy ibuprofen [extracellular space] <=> S-carboxy ibuprofen [periplasm]. S-carboxy ibuprofen diffusion extracellular to periplasm, no gene assigned.
- Cob(I)alamin [extracellular space] <=> Cob(I)alamin [periplasm]. Cob(I)alamin diffusion extracellular to periplasm, no gene assigned.
- ATP [cytosol] + Cob(I)alamin [periplasm] + H2O [cytosol] => ADP [cytosol] + Cob(I)alamin [cytosol] + H+ [cytosol] + phosphate [cytosol]. Cob(1)alamin transport via ABC system, periplasmatic (EC 3.6.3.33), no gene assigned.
- Cob(I)alamin [cytosol] => Cob(I)alamin [periplasm]. Cobalamin secretion, periplasmatic, no gene assigned.
- Cob(II)alamin [extracellular space] <=> Cob(II)alamin [periplasm]. Cob(II)alamin diffusion extracellular to periplasm, no gene assigned.
- ATP [cytosol] + Cob(II)alamin [periplasm] + H2O [cytosol] => ADP [cytosol] + Cob(II)alamin [cytosol] + H+ [cytosol] + phosphate [cytosol]. Cob(II)alamin transport via ABC system, periplasmatic, no gene assigned.
- Carbamazepine Glucuronide [extracellular space] <=> Carbamazepine Glucuronide [periplasm]. Carbamazepine Glucuronide diffusion extracellular to periplasm, no gene assigned.
- Carbamazepine Glucuronide [periplasm] + H+ [periplasm] => Carbamazepine Glucuronide [cytosol] + H+ [cytosol]. Glucuronate transport in via proton symport Carbamazepine Glucuronide, periplasmatic, no gene assigned.
- Carbamazepine [cytosol] => Carbamazepine [periplasm]. beta-glucuronidase reaction product export Carbamazepine, periplasmatic, no gene assigned.
- Carbamazepine [extracellular space] <=> Carbamazepine [periplasm]. Carbamazepine diffusion extracellular to periplasm, no gene assigned.
- ATP [cytosol] + Cadmium [cytosol] + H2O [cytosol] => ADP [cytosol] + Cadmium [periplasm] + H+ [cytosol] + phosphate [cytosol]. cadmium transport out via ABC system, periplasmatic, no gene assigned.
- Cadmium [extracellular space] <=> Cadmium [periplasm]. Cadmium diffusion extracellular to periplasm, no gene assigned.
- CD6168 Glucuronide [extracellular space] <=> CD6168 Glucuronide [periplasm]. CD6168 Glucuronide diffusion extracellular to periplasm, no gene assigned.
- CD6168 Glucuronide [periplasm] + H+ [periplasm] => CD6168 Glucuronide [cytosol] + H+ [cytosol]. Glucuronate transport in via proton symport CD6168 Glucuronide, periplasmatic, no gene assigned.
- CD6168 [cytosol] => CD6168 [periplasm]. beta-glucuronidase reaction product export CD6168, periplasmatic, no gene assigned.
- CD6168 [extracellular space] <=> CD6168 [periplasm]. CD6168 diffusion extracellular to periplasm, no gene assigned.
- L-cysteinylglycine [extracellular space] <=> L-cysteinylglycine [periplasm]. L-cysteinylglycine diffusion extracellular to periplasm, no gene assigned.
- ATP [cytosol] + L-cysteinylglycine [periplasm] + H2O [cytosol] => ADP [cytosol] + L-cysteinylglycine [cytosol] + H+ [cytosol] + phosphate [cytosol]. L-cysteinylglycine transport via ABC system, periplasmatic, no gene assigned.
- Chloramphenicol 3-Glucuronide [extracellular space] <=> Chloramphenicol 3-Glucuronide [periplasm]. Chloramphenicol 3-Glucuronide diffusion extracellular to periplasm, no gene assigned.
- Chloramphenicol 3-Glucuronide [periplasm] + H+ [periplasm] => Chloramphenicol 3-Glucuronide [cytosol] + H+ [cytosol]. Glucuronate transport in via proton symport Chloramphenicol 3-Glucuronide, periplasmatic, no gene assigned.
- Chloramphenicol [cytosol] => Chloramphenicol [periplasm]. beta-glucuronidase reaction product export Chloramphenicol, periplasmatic, no gene assigned.
- Chloramphenicol [extracellular space] <=> Chloramphenicol [periplasm]. Chloramphenicol diffusion extracellular to periplasm, no gene assigned.
- Choline [extracellular space] <=> Choline [periplasm]. Choline diffusion extracellular to periplasm, no gene assigned.
- Choline [periplasm] + H+ [periplasm] <=> Choline [cytosol] + H+ [cytosol]. choline transport via proton symport, reversible, periplasmatic, no gene assigned.
- Citrate [extracellular space] <=> Citrate [periplasm]. Citrate diffusion extracellular to periplasm, no gene assigned.
- Citrate [periplasm] + Succinate [cytosol] <=> Citrate [cytosol] + Succinate [periplasm]. Citrate transport via succinate antiport, periplasmatic, no gene assigned.
- 2 H+ [periplasm] + Succinate [periplasm] => 2 H+ [cytosol] + Succinate [cytosol]. succinate transport via proton symport (2 H), periplasmatic, no gene assigned.
- H+ [periplasm] + Succinate [periplasm] <=> H+ [cytosol] + Succinate [cytosol]. succinate transport via proton symport, periplasmatic, no gene assigned.
- 3 H+ [periplasm] + Succinate [periplasm] => 3 H+ [cytosol] + Succinate [cytosol]. Succintate transport via proton symport (3 H), periplasmatic, no gene assigned.
- Succinate [extracellular space] <=> Succinate [periplasm]. Succinate diffusion extracellular to periplasm, no gene assigned.
- Carboxycelecoxib Glucuronide [extracellular space] <=> Carboxycelecoxib Glucuronide [periplasm]. Carboxycelecoxib Glucuronide diffusion extracellular to periplasm, no gene assigned.
- Carboxycelecoxib Glucuronide [periplasm] + H+ [periplasm] => Carboxycelecoxib Glucuronide [cytosol] + H+ [cytosol]. Glucuronate transport in via proton symport Carboxycelecoxib Glucuronide, periplasmatic, no gene assigned.
- Carboxycelecoxib [cytosol] => Carboxycelecoxib [periplasm]. beta-glucuronidase reaction product export Carboxycelecoxib, periplasmatic, no gene assigned.
- Carboxycelecoxib [extracellular space] <=> Carboxycelecoxib [periplasm]. Carboxycelecoxib diffusion extracellular to periplasm, no gene assigned.
- Celecoxib Glucuronide [extracellular space] <=> Celecoxib Glucuronide [periplasm]. Celecoxib Glucuronide diffusion extracellular to periplasm, no gene assigned.
- Celecoxib Glucuronide [periplasm] + H+ [periplasm] => Celecoxib Glucuronide [cytosol] + H+ [cytosol]. Glucuronate transport in via proton symport Celecoxib Glucuronide, periplasmatic, no gene assigned.
- Celecoxib [cytosol] => Celecoxib [periplasm]. beta-glucuronidase reaction product export Celecoxib, periplasmatic, no gene assigned.
- Celecoxib [extracellular space] <=> Celecoxib [periplasm]. Celecoxib diffusion extracellular to periplasm, no gene assigned.
- Clopidogrel Carboxylic Acid [cytosol] => Clopidogrel Carboxylic Acid [periplasm]. beta-glucuronidase reaction product export Clopidogrel Carboxylic Acid, periplasmatic, no gene assigned.
- Clopidogrel Carboxylic Acid [extracellular space] <=> Clopidogrel Carboxylic Acid [periplasm]. Clopidogrel Carboxylic Acid diffusion extracellular to periplasm, no gene assigned.
- Clopidogrel Acyl-Beta-D-Glucuronide [extracellular space] <=> Clopidogrel Acyl-Beta-D-Glucuronide [periplasm]. Clopidogrel Acyl-Beta-D-Glucuronide diffusion extracellular to periplasm, no gene assigned.
- Clopidogrel Acyl-Beta-D-Glucuronide [periplasm] + H+ [periplasm] => Clopidogrel Acyl-Beta-D-Glucuronide [cytosol] + H+ [cytosol]. Glucuronate transport in via proton symport Clopidogrel Acyl-Beta-D-Glucuronide, periplasmatic, no gene assigned.
- Chloride [extracellular space] <=> Chloride [periplasm]. Chloride diffusion extracellular to periplasm, no gene assigned.
- Chloride [periplasm] <=> Chloride [cytosol]. Major Facilitator(MFS) TCDB:2.A.1.14.6, periplasmatic, no gene assigned.
- CO2 [extracellular space] <=> CO2 [periplasm]. carbon dioxide diffusion extracellular to periplasm, no gene assigned.
- CO2 [periplasm] <=> CO2 [cytosol]. CO2 Transporter via Diffusion, periplasmatic, no gene assigned.
- Co2+ [extracellular space] <=> Co2+ [periplasm]. Co2+ diffusion extracellular to periplasm, no gene assigned.
- Co2+ [cytosol] <=> Co2+ [periplasm]. cobalt transport in/out via permease (no H+), periplasmatic, no gene assigned.
- L-Carnitine [extracellular space] <=> L-Carnitine [periplasm]. L-Carnitine diffusion extracellular to periplasm, no gene assigned.
- L-Carnitine [periplasm] + gamma-butyrobetaine [cytosol] <=> L-Carnitine [cytosol] + gamma-butyrobetaine [periplasm]. Carnitine/butyrobetaine antiporter, periplasmatic, no gene assigned.
- gamma-butyrobetaine [extracellular space] <=> gamma-butyrobetaine [periplasm]. gamma-butyrobetaine diffusion extracellular to periplasm, no gene assigned.
- cerivastatin-M1 [cytosol] => cerivastatin-M1 [periplasm]. beta-glucuronidase reaction product export cerivastatin-M1, periplasmatic, no gene assigned.
- cerivastatin-M1 [extracellular space] <=> cerivastatin-M1 [periplasm]. cerivastatin-M1 diffusion extracellular to periplasm, no gene assigned.
- cerivastatin-M23 [cytosol] => cerivastatin-M23 [periplasm]. beta-glucuronidase reaction product export cerivastatin-M23, periplasmatic, no gene assigned.
- cerivastatin-M23 [extracellular space] <=> cerivastatin-M23 [periplasm]. cerivastatin-M23 diffusion extracellular to periplasm, no gene assigned.
- crotonobetaine [extracellular space] <=> crotonobetaine [periplasm]. crotonobetaine diffusion extracellular to periplasm, no gene assigned.
- crotonobetaine [cytosol] => crotonobetaine [periplasm]. Crotonobetaine transport, periplasmatic, no gene assigned.
- Cu2+ [extracellular space] <=> Cu2+ [periplasm]. Cu2+ diffusion extracellular to periplasm, no gene assigned.
- ATP [cytosol] + Cu2+ [periplasm] + H2O [cytosol] => ADP [cytosol] + Cu2+ [cytosol] + H+ [cytosol] + phosphate [cytosol]. Copper transport via ABC system, periplasmatic, no gene assigned.
- ATP [cytosol] + Cu2+ [cytosol] + H2O [cytosol] => ADP [cytosol] + Cu2+ [periplasm] + H+ [cytosol] + phosphate [cytosol]. Copper export via ATPase, periplasmatic, no gene assigned.
- cerivastatin-M1-glucuronide [extracellular space] <=> cerivastatin-M1-glucuronide [periplasm]. cerivastatin-M1-glucuronide diffusion extracellular to periplasm, no gene assigned.
- cerivastatin-M1-glucuronide [periplasm] + H+ [periplasm] => cerivastatin-M1-glucuronide [cytosol] + H+ [cytosol]. Glucuronate transport in via proton symport cerivastatin-M1-glucuronide, periplasmatic, no gene assigned.
- cerivastatin-M23-glucuronide [extracellular space] <=> cerivastatin-M23-glucuronide [periplasm]. cerivastatin-M23-glucuronide diffusion extracellular to periplasm, no gene assigned.
- cerivastatin-M23-glucuronide [periplasm] + H+ [periplasm] => cerivastatin-M23-glucuronide [cytosol] + H+ [cytosol]. Glucuronate transport in via proton symport cerivastatin-M23-glucuronide, periplasmatic, no gene assigned.
- L-cysteine [extracellular space] <=> L-cysteine [periplasm]. L-cysteine diffusion extracellular to periplasm, no gene assigned.
- L-cysteine [periplasm] + H+ [periplasm] <=> L-cysteine [cytosol] + H+ [cytosol]. L-cysteine reversible transport via proton symport, periplasmatic, no gene assigned.
- Cytidine [extracellular space] <=> Cytidine [periplasm]. Cytidine diffusion extracellular to periplasm, no gene assigned.
- Cytidine [periplasm] + H+ [periplasm] => Cytidine [cytosol] + H+ [cytosol]. cytidine transport in via proton symport, periplasmatic, no gene assigned.
- Cytidine [periplasm] + Sodium [periplasm] => Cytidine [cytosol] + Sodium [cytosol]. Cytidine Transport in via Sodium Symport, periplasmatic, no gene assigned.
- Clonazepam [extracellular space] <=> Clonazepam [periplasm]. Clonazepam diffusion extracellular to periplasm, no gene assigned.
- Deaminated Amiodarone Glucuronide (M14) [extracellular space] <=> Deaminated Amiodarone Glucuronide (M14) [periplasm]. Deaminated Amiodarone Glucuronide (M14) diffusion extracellular to periplasm, no gene assigned.
- Deaminated Amiodarone Glucuronide (M14) [periplasm] + H+ [periplasm] => Deaminated Amiodarone Glucuronide (M14) [cytosol] + H+ [cytosol]. Glucuronate transport in via proton symport Deaminated Amiodarone Glucuronide (M14), periplasmatic, no gene assigned.
- Deaminated Amiodarone (M5) [cytosol] => Deaminated Amiodarone (M5) [periplasm]. beta-glucuronidase reaction product export Deaminated Amiodarone (M5), periplasmatic, no gene assigned.
- Deaminated Amiodarone (M5) [extracellular space] <=> Deaminated Amiodarone (M5) [periplasm]. Deaminated Amiodarone (M5) diffusion extracellular to periplasm, no gene assigned.
- 2-deoxyadenosine [extracellular space] <=> 2-deoxyadenosine [periplasm]. 2-deoxyadenosine diffusion extracellular to periplasm, no gene assigned.
- 2-deoxyadenosine [periplasm] + H+ [periplasm] <=> 2-deoxyadenosine [cytosol] + H+ [cytosol]. deoxyadenosine transport in via proton symport reversible, periplasmatic, no gene assigned.
- Diclofenac Acyl Glucuronide [extracellular space] <=> Diclofenac Acyl Glucuronide [periplasm]. Diclofenac Acyl Glucuronide diffusion extracellular to periplasm, no gene assigned.
- Diclofenac Acyl Glucuronide [periplasm] + H+ [periplasm] => Diclofenac Acyl Glucuronide [cytosol] + H+ [cytosol]. Glucuronate transport in via proton symport Diclofenac Acyl Glucuronide, periplasmatic, no gene assigned.
- Diclofenac [cytosol] => Diclofenac [periplasm]. beta-glucuronidase reaction product export Diclofenac, periplasmatic, no gene assigned.
- Diclofenac [extracellular space] <=> Diclofenac [periplasm]. Diclofenac diffusion extracellular to periplasm, no gene assigned.
- Deoxycytidine [extracellular space] <=> Deoxycytidine [periplasm]. Deoxycytidine diffusion extracellular to periplasm, no gene assigned.
- Deoxycytidine [periplasm] + H+ [periplasm] <=> Deoxycytidine [cytosol] + H+ [cytosol]. deoxycytidine transport in via proton symport reversible, periplasmatic, no gene assigned.
- Di-N-Desethylamiodarone Glucuronide Conjugate (DDEA_Glc) [extracellular space] <=> Di-N-Desethylamiodarone Glucuronide Conjugate (DDEA_Glc) [periplasm]. Di-N-Desethylamiodarone Glucuronide Conjugate (DDEA_Glc)  diffusion extracellular to periplasm, no gene assigned.
- Di-N-Desethylamiodarone Glucuronide Conjugate (DDEA_Glc) [periplasm] + H+ [periplasm] => Di-N-Desethylamiodarone Glucuronide Conjugate (DDEA_Glc) [cytosol] + H+ [cytosol]. Glucuronate transport in via proton symport Di-N-Desethylamiodarone Glucuronide Conjugate (DDEA_Glc), periplasmatic, no gene assigned.
- Di-N-Desethylamiodarone (DDEA) [cytosol] => Di-N-Desethylamiodarone (DDEA) [periplasm]. beta-glucuronidase reaction product export Di-N-Desethylamiodarone (DDEA), periplasmatic, no gene assigned.
- Di-N-Desethylamiodarone (DDEA) [extracellular space] <=> Di-N-Desethylamiodarone (DDEA) [periplasm]. Di-N-Desethylamiodarone (DDEA)  diffusion extracellular to periplasm, no gene assigned.
- Desmethylastemozole Glucuronide [extracellular space] <=> Desmethylastemozole Glucuronide [periplasm]. Desmethylastemozole Glucuronide diffusion extracellular to periplasm, no gene assigned.
- Desmethylastemozole Glucuronide [periplasm] + H+ [periplasm] => Desmethylastemozole Glucuronide [cytosol] + H+ [cytosol]. Glucuronate transport in via proton symport Desmethylastemozole Glucuronide, periplasmatic, no gene assigned.
- Desmethylastemizole [cytosol] => Desmethylastemizole [periplasm]. beta-glucuronidase reaction product export Desmethylastemizole, periplasmatic, no gene assigned.
- Desmethylastemizole [extracellular space] <=> Desmethylastemizole [periplasm]. Desmethylastemizole diffusion extracellular to periplasm, no gene assigned.
- Gemcitabine [extracellular space] <=> Gemcitabine [periplasm]. Gemcitabine diffusion extracellular to periplasm, no gene assigned.
- Gemcitabine + H2O + H+ => 2,2-Difluorodeoxyuridine + Ammonium in the periplasm. Cytidine Deaminase (Gemcitabine), periplasmatic, no gene assigned.
- 2,2-Difluorodeoxyuridine [extracellular space] <=> 2,2-Difluorodeoxyuridine [periplasm]. 2,2-Difluorodeoxyuridine diffusion extracellular to periplasm, no gene assigned.
- Deoxyguanosine [extracellular space] <=> Deoxyguanosine [periplasm]. Deoxyguanosine diffusion extracellular to periplasm, no gene assigned.
- Deoxyguanosine [periplasm] + H+ [periplasm] => Deoxyguanosine [cytosol] + H+ [cytosol]. deoxyguanosine transport in via proton symport, periplasmatic, no gene assigned.
- 5,6-Dihydro-5-fluorouracil [extracellular space] <=> 5,6-Dihydro-5-fluorouracil [periplasm]. 5,6-Dihydro-5-fluorouracil diffusion extracellular to periplasm, no gene assigned.
- 5,6-Dihydro-5-fluorouracil [periplasm] <=> 5,6-Dihydro-5-fluorouracil [cytosol]. 5,6-Dihydro 5-Fluoro Uracil Transport via Faciliated Diffusion, periplasmatic, no gene assigned.
- 3-(2,3-Dihydroxyphenyl)propanoate [extracellular space] <=> 3-(2,3-Dihydroxyphenyl)propanoate [periplasm]. 3-(2,3-Dihydroxyphenyl)propanoate diffusion extracellular to periplasm, no gene assigned.
- 3-(2,3-Dihydroxyphenyl)propanoate [periplasm] + H+ [periplasm] <=> 3-(2,3-Dihydroxyphenyl)propanoate [cytosol] + H+ [cytosol]. 3-(2,3-Dihydroxyphenyl)propanoate transport in via proton symport reversible, periplasmatic, no gene assigned.
- Digoxin 16-Glucuronide [extracellular space] <=> Digoxin 16-Glucuronide [periplasm]. Digoxin 16-Glucuronide diffusion extracellular to periplasm, no gene assigned.
- Digoxin 16-Glucuronide [periplasm] + H+ [periplasm] => Digoxin 16-Glucuronide [cytosol] + H+ [cytosol]. Glucuronate transport in via proton symport Digoxin 16-Glucuronide, periplasmatic, no gene assigned.
- Digoxin [cytosol] => Digoxin [periplasm]. beta-glucuronidase reaction product export Digoxin, periplasmatic, no gene assigned.
- Digoxin [extracellular space] <=> Digoxin [periplasm]. Digoxin diffusion extracellular to periplasm, no gene assigned.
- Deoxyinosine [extracellular space] <=> Deoxyinosine [periplasm]. Deoxyinosine diffusion extracellular to periplasm, no gene assigned.
- Deoxyinosine [periplasm] + H+ [periplasm] => Deoxyinosine [cytosol] + H+ [cytosol]. deoxyinosine transport in via proton symport, periplasmatic, no gene assigned.
- Deleobuvir Glucuronide [extracellular space] <=> Deleobuvir Glucuronide [periplasm]. Deleobuvir Glucuronide diffusion extracellular to periplasm, no gene assigned.
- Deleobuvir Glucuronide [periplasm] + H+ [periplasm] => Deleobuvir Glucuronide [cytosol] + H+ [cytosol]. Glucuronate transport in via proton symport Deleobuvir Glucuronide, periplasmatic, no gene assigned.
- Deleobuvir [cytosol] => Deleobuvir [periplasm]. beta-glucuronidase reaction product export Deleobuvir, periplasmatic, no gene assigned.
- Deleobuvir [extracellular space] <=> Deleobuvir [periplasm]. Deleobuvir diffusion extracellular to periplasm, no gene assigned.
- Dimethyl sulfoxide [extracellular space] <=> Dimethyl sulfoxide [periplasm]. Dimethyl sulfoxide diffusion extracellular to periplasm, no gene assigned.
- Dimethyl sulfide [extracellular space] <=> Dimethyl sulfide [periplasm]. Dimethyl sulfide diffusion extracellular to periplasm, no gene assigned.
- 5-O-Desmethyl Donepezil [cytosol] => 5-O-Desmethyl Donepezil [periplasm]. beta-glucuronidase reaction product export 5-O-Desmethyl Donepezil, periplasmatic, no gene assigned.
- 5-O-Desmethyl Donepezil [extracellular space] <=> 5-O-Desmethyl Donepezil [periplasm]. 5-O-Desmethyl Donepezil diffusion extracellular to periplasm, no gene assigned.
- 6-O-Desmethyldonepezil [cytosol] => 6-O-Desmethyldonepezil [periplasm]. beta-glucuronidase reaction product export 6-O-Desmethyldonepezil, periplasmatic, no gene assigned.
- 6-O-Desmethyldonepezil [extracellular space] <=> 6-O-Desmethyldonepezil [periplasm]. 6-O-Desmethyldonepezil diffusion extracellular to periplasm, no gene assigned.
- Donepezil Metabolite M11 [extracellular space] <=> Donepezil Metabolite M11 [periplasm]. Donepezil Metabolite M11 diffusion extracellular to periplasm, no gene assigned.
- Donepezil Metabolite M11 [periplasm] + H+ [periplasm] => Donepezil Metabolite M11 [cytosol] + H+ [cytosol]. Glucuronate transport in via proton symport Donepezil Metabolite M11, periplasmatic, no gene assigned.
- Donepezil Metabolite M12 [extracellular space] <=> Donepezil Metabolite M12 [periplasm]. Donepezil Metabolite M12 diffusion extracellular to periplasm, no gene assigned.
- Donepezil Metabolite M12 [periplasm] + H+ [periplasm] => Donepezil Metabolite M12 [cytosol] + H+ [cytosol]. Glucuronate transport in via proton symport Donepezil Metabolite M12, periplasmatic, no gene assigned.
- Donepezil Metabolite M13 [extracellular space] <=> Donepezil Metabolite M13 [periplasm]. Donepezil Metabolite M13 diffusion extracellular to periplasm, no gene assigned.
- Donepezil Metabolite M13 [periplasm] + H+ [periplasm] => Donepezil Metabolite M13 [cytosol] + H+ [cytosol]. Glucuronate transport in via proton symport Donepezil Metabolite M13, periplasmatic, no gene assigned.
- Donepezil Metabolite M14 [extracellular space] <=> Donepezil Metabolite M14 [periplasm]. Donepezil Metabolite M14 diffusion extracellular to periplasm, no gene assigned.
- Donepezil Metabolite M14 [periplasm] + H+ [periplasm] => Donepezil Metabolite M14 [cytosol] + H+ [cytosol]. Glucuronate transport in via proton symport Donepezil Metabolite M14, periplasmatic, no gene assigned.
- Donepezil Metabolite M9 [cytosol] => Donepezil Metabolite M9 [periplasm]. beta-glucuronidase reaction product export Donepezil Metabolite M9, periplasmatic, no gene assigned.
- Donepezil Metabolite M9 [extracellular space] <=> Donepezil Metabolite M9 [periplasm]. Donepezil Metabolite M9 diffusion extracellular to periplasm, no gene assigned.
- Etravarine Dihydroxylated Glucuronide [extracellular space] <=> Etravarine Dihydroxylated Glucuronide [periplasm]. Etravarine Dihydroxylated Glucuronide diffusion extracellular to periplasm, no gene assigned.
- Etravarine Dihydroxylated Glucuronide [periplasm] + H+ [periplasm] => Etravarine Dihydroxylated Glucuronide [cytosol] + H+ [cytosol]. Glucuronate transport in via proton symport Etravarine Dihydroxylated Glucuronide, periplasmatic, no gene assigned.
- Etravarine Dihydroxylated (M4, M5, M6) [cytosol] => Etravarine Dihydroxylated (M4, M5, M6) [periplasm]. beta-glucuronidase reaction product export Etravarine Dihydroxylated (M4  M5  M6), periplasmatic, no gene assigned.
- Etravarine Dihydroxylated (M4, M5, M6) [extracellular space] <=> Etravarine Dihydroxylated (M4, M5, M6) [periplasm]. Etravarine Dihydroxylated (M4, M5, M6) diffusion extracellular to periplasm, no gene assigned.
- Dihydroxyvoriconazole Glucuronide [extracellular space] <=> Dihydroxyvoriconazole Glucuronide [periplasm]. Dihydroxyvoriconazole Glucuronide diffusion extracellular to periplasm, no gene assigned.
- Dihydroxyvoriconazole Glucuronide [periplasm] + H+ [periplasm] => Dihydroxyvoriconazole Glucuronide [cytosol] + H+ [cytosol]. Glucuronate transport in via proton symport Dihydroxyvoriconazole Glucuronide, periplasmatic, no gene assigned.

Subsystem: Transport, periplasmatic